succinate to cytochrome bd oxidase electron transfer in Bifidobacterium animalis
Subsystem of YL2 (AGStecher/OMM12-Resource), a genome-scale metabolic model of Bifidobacterium animalis. It holds 6 reactions and 1 gene.

reaction | equation | compartment | EC | gene rule | PMID
rxn08527_c0: fumarate reductase | Fumarate + Menaquinol 8 -> Succinate + Menaquinone 8 | cytosol | 1.3.5.1 | QQQ89984_1 | -
rxn09272_c0: fumarate reductase complex (i.e. FRD, involved in anaerobic respiration, repressed in aerobic respiration) | Succinate + Ubiquinone-8 -> Fumarate + Ubiquinol-8 | cytosol | 1.3.5.1 | QQQ89984_1 | -
rxn08528_c0: fumarate reductase | Fumarate + 2-Demethylmenaquinol 8 -> Succinate + 2-Demethylmenaquinone 8 | cytosol | 1.3.5.1 | QQQ89984_1 | -
rxn09417_c0: Succinic dehydrogenase | Succinate + Ubiquinone-6 -> Fumarate + Ubiquinol-6 | cytosol | 1.3.5.1 | QQQ89984_1 | -
rxn13706_c0: succinate dehydrogenase (menaquinol 7:0 proton) | Fumarate [cytosol] + mql7 [extracellular space] <-> Succinate [cytosol] + Menaquinone 7 [extracellular space] | several | 1.3.5.1 | QQQ89984_1 | -
rxn13707_c0: succinate dehydrogenase (methylmenaquinol 7: 0proton) | Fumarate [cytosol] + methymenaquinol 7 [extracellular space] -> Succinate [cytosol] + methylmenaquinone 7 [extracellular space] | several | 1.3.5.1 | QQQ89984_1 | -